One subsystem of AGORA2 Streptococcus agalactiae ILRI005, a genome-scale metabolic model of Streptococcus agalactiae ILRI005, version 2.01: 8 reactions and 9 genes.

reaction | equation | compartment | EC | gene rule | PMID
Alanine Racemase | L-alanine <-> D-alanine | cytosol | 5.1.1.1 | 1309807.3.1713.peg | -
D-alanine--D-alanine ligase (EC 6.3.2.4) | 2 D-alanine + ATP -> ADP + D-Alanyl-D-alanine + H+ + phosphate | cytosol | 6.3.2.4 | - | -
N-Acetyl-L-Aspartate Amidohydrolase | N-acetyl-L-aspartate(2-) + H2O -> Acetate + L-aspartate | cytosol | 3.5.1.15 | MSA_RS08710 or WP_016481151.1 | -
argininosuccinate synthase, reversible | L-aspartate + ATP + L-citrulline <-> AMP + N(omega)-(L-Arginino)succinate + H+ + Diphosphate | cytosol | 6.3.4.5 | 1309807.3.135_23.peg | -
Argininosuccinate Lyase | N(omega)-(L-Arginino)succinate <-> L-arginine + Fumarate | cytosol | 4.3.2.1 | 1309807.3.136_26.peg or 1309807.3.53_25.peg | -
asparagine synthetase | L-aspartate + ATP + Ammonium -> AMP + L-asparagine + H+ + Diphosphate | cytosol | 6.3.1.1 | 1309807.3.464.peg | -
L-Asparagine Amidohydrolase / Cyanoamino Acid Metabolism / Nitrogen Metabolism Ec:3.5.1.1 Ec:3.5.1.38 | L-asparagine + H2O -> L-aspartate + Ammonium | cytosol | 3.5.1.38 | 1309807.3.1708_15.peg | -
Aspartate Transaminase | 2-Oxoglutarate + L-aspartate <-> L-glutamate + Oxaloacetate | cytosol | 2.6.1.1 | 1309807.3.538.peg | -

Genes: 1309807.3.1713.peg, 1309807.3.136_26.peg, 1309807.3.53_25.peg, 1309807.3.135_23.peg, 1309807.3.464.peg, 1309807.3.538.peg, MSA_RS08710, WP_016481151.1, 1309807.3.1708_15.peg

Subsystem: Alanine and aspartate metabolism